One subsystem of KBase model GCF_001308145.2, a genome-scale metabolic model of Weissella cibaria: 10 reactions and 5 genes.
The model file names no subsystems; reactions are grouped by the subsystem or pathway that their identifiers have in BiGG, VMH, KEGG or MetaCyc, so a group may be only a fragment of its pathway.

1. ATP:pantothenate 4'-phosphotransferase, EC 2.7.1.33
   ATP + PAN ⇌ ADP + H+ + 4-phosphopantothenate  (cytosol)
   Genes: AO080_RS09460

2. (R)-4'-Phosphopantothenate:L-cysteine ligase, EC 6.3.2.5
   CTP + L-Cysteine + 4-phosphopantothenate → PPi + CMP + 2 H+ + (R)-4'-Phosphopantothenoyl-L-cysteine  (cytosol)
   Genes: AO080_RS06465

3. N-[(R)-4'-Phosphopantothenoyl]-L-cysteine carboxy-lyase, EC 4.1.1.36
   H+ + (R)-4'-Phosphopantothenoyl-L-cysteine → CO2 + Phosphopantetheine  (cytosol)
   Genes: AO080_RS06465

4. ATP:pantetheine-4'-phosphate adenylyltransferase, EC 2.7.7.3
   ATP + Phosphopantetheine ⇌ PPi + Dephospho-CoA  (cytosol)
   Genes: AO080_RS07965

5. ATP:dephospho-CoA 3'-phosphotransferase, EC 2.7.1.24
   ATP + Dephospho-CoA → ADP + CoA + H+  (cytosol)
   Genes: AO080_RS08080

6. (R)-4'-Phosphopantothenate:L-cysteine ligase, EC 6.3.2.5, 6.3.2.51
   ATP + L-Cysteine + 4-phosphopantothenate → PPi + AMP + 2 H+ + (R)-4'-Phosphopantothenoyl-L-cysteine  (cytosol)
   Genes: AO080_RS06465

7. (R)-Pantoate:NADP+ 2-oxidoreductase, EC 1.1.1.169
   NADPH + H+ + 2-Dehydropantoate → NADP + Pantoate  (cytosol)

8. 2,3-Dihydroxy-3-methylbutanoate:NADP+ oxidoreductase (isomerizing), EC 1.1.1.86
   NADPH + H+ + ALCTT → NADP + 2,3-Dihydroxy-isovalerate  (cytosol)

9. 2,3-Dihydroxy-3-methylbutanoate hydro-lyase, EC 4.2.1.9
   2,3-Dihydroxy-isovalerate → H2O + 3-Methyl-2-oxobutanoate  (cytosol)
   Genes: AO080_RS02420

10. CoA:apo-[acyl-carrier-protein] pantetheinephosphotransferase, EC 2.7.8.-, 2.7.8.7
   CoA + apo-ACP → Adenosine 3-5-bisphosphate + ACP  (cytosol)

Genes: AO080_RS06465, AO080_RS02420, AO080_RS08080, AO080_RS07965, AO080_RS09460

Subsystem: Pantothenate and CoA biosynthesis